A KEGG organism pathway
Organism: Mycoplasma mycoides subsp. mycoides SC PG1 (Prokaryotes > Bacteria > Mycoplasmatota > Mycoplasma)
The steps and any description are KEGG's general ones. This genome's genes are matched to them by orthology.

[Reactions]
- 1-Acyl-sn-glycerol 3-phosphate => Phosphatidate. Phosphatidate + CoA <=> 1-Acyl-sn-glycerol 3-phosphate + Acyl-CoA (R02241, EC 2.3.1.51). Catalysed by 1-acyl-sn-glycerol-3-phosphate acyltransferase: plsC (MSC_0577).
- Glycerol => sn-Glycerol 3-phosphate. ATP + Glycerol <=> ADP + sn-Glycerol 3-phosphate (R00847, EC 2.7.1.30). Catalysed by glycerol kinase: glpK (MSC_0258).
- Acyl phosphate + sn-Glycerol 3-phosphate => 1-Acyl-sn-glycerol 3-phosphate. Acyl phosphate + sn-Glycerol 3-phosphate <=> 1-Acyl-sn-glycerol 3-phosphate + Orthophosphate (R12241, EC 2.3.1.275). Catalysed by acyl phosphate:glycerol-3-phosphate acyltransferase: MSC_0112.
- Glycerone => Glycerone phosphate. Phosphoenolpyruvate + Glycerone <=> Pyruvate + Glycerone phosphate (R01012, EC 2.7.1.121). Catalysed by phosphoenolpyruvate---glycerone phosphotransferase subunit DhaK: dhaK1 (MSC_0747); phosphoenolpyruvate---glycerone phosphotransferase subunit DhaL: dhaK2 (MSC_0276); phosphoenolpyruvate---glycerone phosphotransferase subunit DhaM: MSC_0277.
- Acyl-[acyl-carrier protein] => Acyl phosphate. Acyl-[acyl-carrier protein] + Orthophosphate <=> Acyl phosphate + Acyl-carrier protein (R12240, EC 2.3.1.274). Catalysed by phosphate acyltransferase: plsX (MSC_0480).

The pathway described above: Glycerolipid metabolism - Mycoplasma mycoides subsp. mycoides SC PG1
KEGG pathway mmy00561
Class: Metabolism > Lipid metabolism
